One subsystem of 180_genome (pavan-kumar-s/community_modelling), a genome-scale metabolic model of an organism or community that the file does not name: 7 reactions and 5 genes.

1. L-Cysteine hydrogen-sulfide-lyase (deaminating; pyruvate-forming), EC 4.4.1.13, 4.4.1.6, 4.4.1.8
   H2O + L-Cysteine => H+ + Pyruvate + NH3 + H2S  (cytosol)
   Genes: NODE_1_2252396_2253610 or NODE_1_9166_10353 or NODE_1_1907103_1905946 or NODE_1_1075477_1076745 or NODE_1_5647_4466

2. L-Cystine L-Cysteine-lyase (deaminating), EC 4.4.1.13, 4.4.1.6, 4.4.1.8
   H2O + L-Cystine <=> Pyruvate + NH3 + Thiocysteine  (cytosol)
   Genes: NODE_1_2252396_2253610 or NODE_1_9166_10353 or NODE_1_1907103_1905946 or NODE_1_1075477_1076745 or NODE_1_5647_4466

3. Cystathionine L-homocysteine-lyase (deaminating), EC 4.4.1.13, 4.4.1.6, 4.4.1.8
   H2O + Cystathionine => Pyruvate + NH3 + Homocysteine  (cytosol)
   Genes: NODE_1_2252396_2253610 or NODE_1_9166_10353 or NODE_1_1907103_1905946 or NODE_1_1075477_1076745 or NODE_1_5647_4466

4. Selenocystathionine L-homocysteine-lyase (deaminating), EC 4.4.1.13, 4.4.1.6, 4.4.1.8
   H2O + Selenocystathionine => Pyruvate + NH3 + Selenohomocysteine  (cytosol)
   Genes: NODE_1_2252396_2253610 or NODE_1_9166_10353 or NODE_1_1907103_1905946 or NODE_1_1075477_1076745 or NODE_1_5647_4466

5. S-Alkyl-L-cysteine alkylthiol-lyase (deaminating), EC 4.4.1.13, 4.4.1.6, 4.4.1.8
   H2O + H+ + S-Alkyl-L-cysteine => Pyruvate + NH3 + Alkyl thiol  (cytosol)
   Genes: NODE_1_2252396_2253610 or NODE_1_9166_10353 or NODE_1_1907103_1905946 or NODE_1_1075477_1076745 or NODE_1_5647_4466

6. RS-CH2-CH(NH3+)COO- thiol-lyase (deaminating), EC 4.4.1.13, 4.4.1.6, 4.4.1.8
   H2O + H+ + S-Aryl-L-cysteine => Pyruvate + NH3 + RSH  (cytosol)
   Genes: NODE_1_2252396_2253610 or NODE_1_9166_10353 or NODE_1_1907103_1905946 or NODE_1_1075477_1076745 or NODE_1_5647_4466

7. L-cystathionine L-homocysteine-lyase (deaminating; pyruvate-forming), EC 4.4.1.13, 4.4.1.6, 4.4.1.8
   H2O + (2R)-2-azaniumyl-4-{[(2R)-2-azaniumyl-2-carboxylatoethyl]sulfanyl}butanoate => Pyruvate + NH3 + Homocysteine  (cytosol)
   Genes: NODE_1_2252396_2253610 or NODE_1_9166_10353 or NODE_1_1907103_1905946 or NODE_1_1075477_1076745 or NODE_1_5647_4466

Genes: NODE_1_2252396_2253610, NODE_1_9166_10353, NODE_1_1907103_1905946, NODE_1_1075477_1076745, NODE_1_5647_4466

Subsystem: glucosinolate biosynthesis from homomethionine